glycogen degradation II in Stanieria cyanosphaera
Subsystem of Stanieria-Cyanosphaera (paromita98/RECONSTRUCTION-OF-GENOME-SCALE-METABOLIC-MODEL), a genome-scale metabolic model of Stanieria cyanosphaera. It holds 21 reactions and 3 genes.

1. D-Ribose 1,5-phosphomutase, EC 5.4.2.2, 2.7.5.1
   Ribose 1-phosphate <-> ribose-5-phosphate  (cytosol)

2. ATP:beta-D-glucose 6-phosphotransferase, EC 2.7.1.1, 2.7.1.2
   ATP + beta-D-Glucose -> H+ + ADP + beta-D-Glucose 6-phosphate  (cytosol)

3. alpha-D-glucose 1,6-phosphomutase, EC 5.4.2.2, 2.7.5.1
   Glucose-1-phosphate <-> beta-D-Glucose 6-phosphate  (cytosol)

4. alpha-D-Hexose 1-phosphate 1,6-phosphomutase, EC 5.4.2.2, 2.7.5.1
   alpha-D-Hexose 1-phosphate <-> alpha-D-Hexose 6-phosphate  (cytosol)

5. 1,4-alpha-D-Glucan:orthophosphate alpha-D-glucosyltransferase, EC 2.4.1.1
   Phosphate + Starch -> Glucose-1-phosphate + Amylose  (cytosol)
   Genes: NC_019748_1_3811975_3809552 or NC_019748_1_718473_720905

6. alpha-D-Glucose 1-phosphate 1,6-phosphomutase, EC 5.4.2.2, 2.7.5.1
   Glucose-1-phosphate <-> D-glucose-6-phosphate  (cytosol)

7. glycogen phosphorylase, EC 2.4.1.1
   Phosphate + branching glycogen <-> Glucose-1-phosphate + glycogen(n-1)branch  (cytosol)
   Genes: NC_019748_1_3811975_3809552 or NC_019748_1_718473_720905

8. Amylomaltase (maltotriose), EC 2.4.1.25, 2.4.1.3
   Maltose + Amylotriose <-> D-Glucose + Maltotetraose  (cytosol)
   Genes: NC_019748_1_2568300_2566885

9. ATP:D-glucose 6-phosphotransferase, EC 2.7.1.1, 2.7.1.2
   D-Glucose + ATP -> H+ + ADP + D-glucose-6-phosphate  (cytosol)

10. Amylomaltase (maltotetraose), EC 2.4.1.25, 2.4.1.3
   Maltose + Maltotetraose <-> D-Glucose + Maltopentaose  (cytosol)
   Genes: NC_019748_1_2568300_2566885

11. Amylomaltase (maltopentaose), EC 2.4.1.25, 2.4.1.3
   Maltose + Maltopentaose <-> D-Glucose + Maltohexaose  (cytosol)
   Genes: NC_019748_1_2568300_2566885

12. Amylomaltase (maltohexaose), EC 2.4.1.25, 2.4.1.3
   Maltose + Maltohexaose <-> D-Glucose + Maltoheptaose  (cytosol)
   Genes: NC_019748_1_2568300_2566885

13. D-Ribose 1,5-phosphomutase, EC 5.4.2.2, 2.7.5.1
   Ribose 1-phosphate <-> alpha-D-Ribose 5-phosphate  (cytosol)

14. ATP:alpha-D-glucose 6-phosphotransferase, EC 2.7.1.1, 2.7.1.2
   ATP + ALPHA-D-GLUCOSE -> H+ + ADP + 6-O-phosphonato-alpha-D-glucopyranose  (cytosol)

15. R06185, EC 2.4.1.1
   Phosphate + Dextrin -> Glucose-1-phosphate + Amylose  (cytosol)
   Genes: NC_019748_1_3811975_3809552 or NC_019748_1_718473_720905

16. gamma-amylase (exo, acting on n=27 starch), EC 3.2.1.3
   26 H2O + starch (n=27, 3xalpha1-6, 23xalpha1-4)-e0 -> 27 D-Glucose  (extracellular space)

17. gamma-amylase (exo, acting on maltotridecaose), EC 3.2.1.3
   Maltotridecaose-e0 + 12 H2O -> 13 D-Glucose  (extracellular space)

18. gamma-amylase (exo, acting on Maltoundecaose), EC 3.2.1.3
   10 H2O + Maltoundecaose-e0 -> 11 D-Glucose  (extracellular space)

19. gamma-amylase (exo, acting on Maltooctaose), EC 3.2.1.3
   7 H2O + Maltooctaose-e0 -> 8 D-Glucose  (extracellular space)

20. gamma-amylase (exo, acting on Maltohexaose), EC 3.2.1.3
   5 H2O + Maltohexaose-e0 -> 6 D-Glucose  (extracellular space)

21. gamma-amylase (exo, acting on n=19 starch), EC 3.2.1.3
   18 H2O + starch (n=19, 3xalpha1-6, 15xalpha1-4)-e0 -> 19 D-Glucose  (extracellular space)

Genes: NC_019748_1_3811975_3809552, NC_019748_1_718473_720905, NC_019748_1_2568300_2566885